Lactobacillus curvatus strain FLEC03 (Tjmoutinho/Lactobacillus): Pyruvate metabolism
Organism: Latilactobacillus curvatus
9 reactions and 10 genes.
The model file names no subsystems; reactions are grouped by the subsystem or pathway that their identifiers have in BiGG, VMH, KEGG or MetaCyc, so a group may be only a fragment of its pathway.

1. (R)-Lactate:ferricytochrome-c 2-oxidoreductase (rxn00146_c), EC 1.1.2.4
   2 Cytochrome c3+ + D-Lactate ⇌ Pyruvate + 2 H+ + 2 Cytochrome c2+  (cytosol)
   Genes: 28038__SBML_DOT*SBML_DOT__peg_._1213

2. Pyruvate:oxygen 2-oxidoreductase (phosphorylating) (rxn00152_c), EC 1.2.3.3
   O2 + Phosphate + Pyruvate + H+ → CO2 + H2O2 + Acetylphosphate  (cytosol)
   Genes: 28038__SBML_DOT*SBML_DOT__peg_._1143 or 28038__SBML_DOT*SBML_DOT__peg_._1831

3. (R)-Lactate:NAD+ oxidoreductase (rxn00500_c), EC 1.1.1.28
   NAD + D-Lactate ⇌ NADH + Pyruvate + H+  (cytosol)
   Genes: 28038__SBML_DOT*SBML_DOT__peg_._1213 or 28038__SBML_DOT*SBML_DOT__peg_._1213

4. (S)-Lactate:ferricytochrome-c 2-oxidoreductase (rxn00145_c), EC 1.1.2.3
   2 Cytochrome c3+ + L-Lactate ⇌ Pyruvate + 2 H+ + 2 Cytochrome c2+  (cytosol)
   Genes: 28038__SBML_DOT*SBML_DOT__peg_._1608

5. ATP:pyruvate,phosphate phosphotransferase (rxn00151_c), EC 2.7.9.1
   ATP + Phosphate + Pyruvate ⇌ PPi + AMP + Phosphoenolpyruvate + 2 H+  (cytosol)
   Genes: 28038__SBML_DOT*SBML_DOT__peg_._1095

6. Acetyl-CoA:formate C-acetyltransferase (rxn00157_c), EC 2.3.1.54
   Acetyl-CoA + Formate ⇌ CoA + Pyruvate  (cytosol)
   Genes: 28038__SBML_DOT*SBML_DOT__peg_._883 or 28038__SBML_DOT*SBML_DOT__peg_._882

7. oxaloacetate carboxy-lyase (pyruvate-forming) (rxn00162_c), EC 1.1.1.38, 1.1.1.40, 4.1.1.112
   Oxaloacetate + H+ → CO2 + Pyruvate  (cytosol)
   Genes: 28038__SBML_DOT*SBML_DOT__peg_._848

8. (S)-malate:NAD+ oxidoreductase (decarboxylating) (rxn00159_c), EC 1.1.1.38, 1.1.1.39
   NAD + L-Malate → NADH + CO2 + Pyruvate  (cytosol)
   Genes: 28038__SBML_DOT*SBML_DOT__peg_._489

9. (S)-lactate acetaldehyde-lyase (formate-forming) (rxn00542_c), EC 4.1.2.36
   L-Lactate ⇌ Formate + Acetaldehyde  (cytosol)
   Genes: 28038__SBML_DOT*SBML_DOT__peg_._1894

Genes: 28038__SBML_DOT*SBML_DOT__peg_._1143, 28038__SBML_DOT*SBML_DOT__peg_._1831, 28038__SBML_DOT*SBML_DOT__peg_._1213, 28038__SBML_DOT*SBML_DOT__peg_._848, 28038__SBML_DOT*SBML_DOT__peg_._1608, 28038__SBML_DOT*SBML_DOT__peg_._1095, 28038__SBML_DOT*SBML_DOT__peg_._489, 28038__SBML_DOT*SBML_DOT__peg_._1894, 28038__SBML_DOT*SBML_DOT__peg_._883, 28038__SBML_DOT*SBML_DOT__peg_._882